Tyrosine metabolism in Leuconostoc lactis KACC 91922
Subsystem of AGORA 1.03 Leuconostoc lactis KACC 91922, a genome-scale metabolic model of Leuconostoc lactis KACC 91922. It holds 4 reactions and 11 genes.

- 3,4-Dihydroxymandelaldehyde + H+ + NADH ⇌ 3,4-Dihydroxyphenylethyleneglycol + NAD+ in the cytosol. 3, 4-Dihydroxyphenylethyleneglycol:NAD+ Oxidoreductase (EC 1.1.1.1), encoded by g.241841.CDS.1591 or g.241841.CDS.1472.
- NAD+ + Prephenate → 3-(4-hydroxyphenyl)pyruvate + CO2 + NADH in the cytosol. prephenate dehydrogenase (EC 1.3.1.12), encoded by g.241841.CDS.383.
- 2-Oxoglutarate + L-tyrosine ⇌ 3-(4-hydroxyphenyl)pyruvate + L-glutamate(1-) in the cytosol. Tyrosine Transaminase (EC 2.6.1.1, 2.6.1.5, 2.6.1.57), encoded by (g.241841.CDS.463 or g.241841.CDS.207 or g.241841.CDS.702 or g.241841.CDS.1590 or g.241841.CDS.234) or g.241841.CDS.702 or (g.241841.CDS.1024 or g.241841.CDS.1078) or (g.241841.CDS.1629 and g.241841.CDS.1629).
- NADP+ + Prephenate → 3-(4-hydroxyphenyl)pyruvate + CO2 + NADPH in the cytosol. PrephenateNADP+ oxidoreductase(decarboxylating) (EC 1.3.1.13), encoded by g.241841.CDS.383.

Genes: g.241841.CDS.1591, g.241841.CDS.1472, g.241841.CDS.383, g.241841.CDS.463, g.241841.CDS.207, g.241841.CDS.702, g.241841.CDS.1590, g.241841.CDS.234, g.241841.CDS.1024, g.241841.CDS.1078, g.241841.CDS.1629